A KEGG organism pathway
Organism: Burkholderia multivorans DDS 15A-1 (Prokaryotes > Bacteria > Betaproteobacteria > Burkholderia)
Derived from the reference map by orthology, which does not show that the pathway is active here.

Reaction sequence 1
1) Oxaloacetate + Propanoyl-CoA <=> 2-Methylcitrate. 2-Methylcitrate + CoA <=> Propanoyl-CoA + Oxaloacetate + H2O (R00931, EC 2.3.3.5). Catalysed by 2-methylcitrate synthase: DM80_4668.
2) 2-Methylcitrate => 2-Methyl-trans-aconitate. 2-Methylcitrate <=> 2-Methyl-trans-aconitate + H2O (R11263, EC 4.2.1.117). Catalysed by 2-methylcitrate dehydratase (2-methyl-trans-aconitate forming): acnD (DM80_4669).
3) 2-Methyl-trans-aconitate <=> (Z)-But-2-ene-1,2,3-tricarboxylate (R11264, EC 5.3.3.-). Catalysed by 2-methylaconitate isomerase: prpF (DM80_4670).
  Alternative to steps 2-3: 2-Methylcitrate => (Z)-But-2-ene-1,2,3-tricarboxylate. 2-Methylcitrate <=> (Z)-But-2-ene-1,2,3-tricarboxylate + H2O (R04424, EC 4.2.1.79). Catalysed by 2-methylcitrate dehydratase: prpD (DM80_3854).
4) (Z)-But-2-ene-1,2,3-tricarboxylate <=> (2S,3R)-3-Hydroxybutane-1,2,3-tricarboxylate. (2S,3R)-3-Hydroxybutane-1,2,3-tricarboxylate <=> (Z)-But-2-ene-1,2,3-tricarboxylate + H2O (R04425, EC 4.2.1.99). Catalysed by aconitate hydratase 2 / 2-methylisocitrate dehydratase: acnB (DM80_4326).
5) (2S,3R)-3-Hydroxybutane-1,2,3-tricarboxylate <=> Succinate. (2S,3R)-3-Hydroxybutane-1,2,3-tricarboxylate <=> Pyruvate + Succinate (R00409, EC 4.1.3.30). Catalysed by methylisocitrate lyase: prpB (DM80_4667).
6) Succinate => Fumarate. Quinone + Succinate <=> Hydroquinone + Fumarate (R02164, EC 1.3.5.1). Catalysed by succinate dehydrogenase flavoprotein subunit: sdhA (DM80_3847), sdhA (DM80_6285); succinate dehydrogenase iron-sulfur subunit: DM80_3846, DM80_5718, DM80_6220, DM80_6284; succinate dehydrogenase cytochrome b subunit: sdhC (DM80_3849), sdhC (DM80_6287); succinate dehydrogenase membrane anchor subunit: sdhD (DM80_3848), sdhD (DM80_6286).
7) Fumarate => (S)-Malate. (S)-Malate <=> Fumarate + H2O (R01082, EC 4.2.1.2). Catalysed by fumarate hydratase, class I: DM80_2776; fumarate hydratase, class II: fumC (DM80_552).
8) (S)-Malate => Oxaloacetate. (S)-Malate + NAD+ <=> Oxaloacetate + NADH + H+ (R00342, EC 1.1.1.37). Catalysed by malate dehydrogenase: mdh (DM80_3851).

Further reactions
  Propenoyl-CoA <=> 3-Hydroxypropionyl-CoA. 3-Hydroxypropionyl-CoA <=> Propenoyl-CoA + H2O (R03045, EC 4.2.1.17). Catalysed by enoyl-CoA hydratase: DM80_1131.
  3-Oxopropanoate => Acetyl-CoA. 3-Oxopropanoate + CoA + NAD+ <=> Acetyl-CoA + CO2 + NADH + H+ (R00705, EC 1.2.1.18, 1.2.1.27). Catalysed by malonate-semialdehyde dehydrogenase (acetylating) / methylmalonate-semialdehyde dehydrogenase: mmsA (DM80_224), mmsA (DM80_3712), mmsA (DM80_5038), mmsA (DM80_3472).
  3-Oxopropanoate => Acetyl-CoA. 3-Oxopropanoate + CoA + NADP+ <=> Acetyl-CoA + CO2 + NADPH + H+ (R00706, EC 1.2.1.18). Catalysed by malonate-semialdehyde dehydrogenase (acetylating) / methylmalonate-semialdehyde dehydrogenase: mmsA.
  Propanoyl-CoA <=> Propionyladenylate. Propionyladenylate + CoA <=> AMP + Propanoyl-CoA (R00926, EC 6.2.1.1). Catalysed by acetyl-CoA synthetase: acs (DM80_2779), DM80_328, DM80_5037, DM80_5559, acs (DM80_6426).
  Propionyladenylate <=> Propanoate. ATP + Propanoate <=> Diphosphate + Propionyladenylate (R01354, EC 6.2.1.1). Catalysed by acetyl-CoA synthetase: acs, DM80_328, DM80_5037, DM80_5559.
  Propanoyl phosphate <=> Propanoyl-CoA. Propanoyl-CoA + Orthophosphate <=> Propanoyl phosphate + CoA (R00921, EC 2.3.1.8). Catalysed by phosphate acetyltransferase: pta (DM80_3686), DM80_6340, DM80_6192.
  Enzyme N6-(dihydrolipoyl)lysine => Enzyme N6-(lipoyl)lysine. Enzyme N6-(dihydrolipoyl)lysine + NAD+ <=> Enzyme N6-(lipoyl)lysine + NADH + H+ (R07618, EC 1.8.1.4). Catalysed by dihydrolipoyl dehydrogenase: lpdA (DM80_2832), lpdA (DM80_149).
  Propanoate <=> Propanoyl phosphate. ATP + Propanoate <=> ADP + Propanoyl phosphate (R01353, EC 2.7.2.1). Catalysed by acetate kinase: ackA (DM80_6345), ackA (DM80_6191), DM80_6201.
  Propenoyl-CoA => Propanoyl-CoA. Propanoyl-CoA + NADP+ <=> Propenoyl-CoA + NADPH + H+ (R00919, EC 1.3.1.-). Catalysed by acrylyl-CoA reductase (NADPH): DM80_4735.
  3-Oxopropanoate <=> beta-Alanine. L-Alanine + 3-Oxopropanoate <=> Pyruvate + beta-Alanine (R00907, EC 2.6.1.18). Catalysed by beta-alanine--pyruvate transaminase: DM80_767, DM80_3473.
  beta-Alanine <=> 3-Oxopropanoate. beta-Alanine + 2-Oxoglutarate <=> 3-Oxopropanoate + L-Glutamate (R00908, EC 2.6.1.19). Catalysed by 4-aminobutyrate aminotransferase: gabT (DM80_4743).
  Acetyl-CoA => Malonyl-CoA. ATP + Acetyl-CoA + HCO3- <=> ADP + Orthophosphate + Malonyl-CoA (R00742, EC 6.4.1.2). Catalysed by acetyl-CoA carboxylase, biotin carboxylase subunit: accC (DM80_1065); acetyl-CoA carboxylase carboxyl transferase subunit alpha: accA (DM80_2896); acetyl-CoA carboxylase carboxyl transferase subunit beta: accD (DM80_3822); acetyl-CoA carboxylase biotin carboxyl carrier protein: accB (DM80_1064).
  (S)-Methylmalonate semialdehyde => Propanoyl-CoA. (S)-Methylmalonate semialdehyde + CoA + NAD+ <=> Propanoyl-CoA + CO2 + NADH + H+ (R00935, EC 1.2.1.27). Catalysed by malonate-semialdehyde dehydrogenase (acetylating) / methylmalonate-semialdehyde dehydrogenase: mmsA.
  Succinate <=> Succinyl-CoA. ATP + Succinate + CoA <=> ADP + Orthophosphate + Succinyl-CoA (R00405, EC 6.2.1.5). Catalysed by succinyl-CoA synthetase alpha subunit: sucD (DM80_2322); succinyl-CoA synthetase beta subunit: sucC (DM80_2321).
  Glycerone phosphate => Methylglyoxal. Glycerone phosphate <=> Methylglyoxal + Orthophosphate (R01016, EC 4.2.3.3). Catalysed by methylglyoxal synthase: mgsA (DM80_2672).

The pathway described above: Propanoate metabolism - Burkholderia multivorans DDS 15A-1
KEGG pathway bmk00640
Class: Metabolism > Carbohydrate metabolism

Modules complete in this genome
  Methylcitrate cycle (M00982)
